Pyruvate metabolism in Streptococcus pneumoniae GA58981
Subsystem of AGORA2 Streptococcus pneumoniae GA58981, a genome-scale metabolic model of Streptococcus pneumoniae GA58981, version 2.01. It holds 15 reactions and 18 genes.

reaction | equation | compartment | EC | gene rule | PMID
ACALD: acetaldehyde dehydrogenase (acetylating) | Acetaldehyde + Coenzyme A + Nicotinamide adenine dinucleotide ⇌ Acetyl-CoA + proton + Nicotinamide adenine dinucleotide - reduced | cytosol | 1.2.1.10 | CN47_RS13545 | -
ACCOACL: Acetyl-CoA:carbon-dioxide ligase (ADP-forming) | Acetyl-CoA + Carboxybiotin-carboxyl-carrier protein → Holocarboxylase (biotin covalent bound to Lys residue of apoC) + Malonyl-CoA | cytosol | 6.4.1.2 | CN47_RS05980 and CN47_RS05975 | -
PTAr: phosphotransacetylase | Acetyl-CoA + hydrogenphosphate ⇌ Acetyl phosphate + Coenzyme A | cytosol | 2.3.1.8 | CN47_RS09290 | -
ACKr: acetate kinase | Acetate + ATP ⇌ Acetyl phosphate + ADP | cytosol | 2.7.2.1 | CN47_RS13630 | -
ALCD19: alcohol dehydrogenase (glycerol) | D-Glyceraldehyde + proton + Nicotinamide adenine dinucleotide - reduced ⇌ Glycerol + Nicotinamide adenine dinucleotide | cytosol | 1.1.1.1 | CN47_RS05060 or CN47_RS12875 or CN47_RS13545 | -
LCADi: Lactaldehyde Dehydrogenase | Water + (S)-lactaldehyde + Nicotinamide adenine dinucleotide → 2 proton + L-lactate + Nicotinamide adenine dinucleotide - reduced | cytosol | 1.2.1.22 | CN47_RS14365 | -
L_LACD: L-Lactate dehydrogenase, irreversible | 2 Ferricytochrome c + L-lactate → 2 Ferrocytochrome C + 2 proton + Pyruvate | cytosol | - | CN47_RS10090 | -
PFL: pyruvate formate lyase | Coenzyme A + Pyruvate → Acetyl-CoA + Formate | cytosol | 2.3.1.54 | (CN47_RS06115 or CN47_RS04900) or (CN47_RS13290 or CN47_RS04870) | -
PYROX: pyruvate oxidase | proton + O2 + hydrogenphosphate + Pyruvate → Acetyl phosphate + Carbon dioxide + Hydrogen peroxide | cytosol | 1.2.3.3 | CN47_RS07285 | -
L_LACD2: L-Lactate dehydrogenase (ubiquinone) | L-lactate + Ubiquinone-8 → Pyruvate + Ubiquinol-8 | cytosol | 1.1.2.3 | CN47_RS10090 | -
L_LACD3: L-Lactate dehydrogenase (menaquinone) | L-lactate + Menaquinone 8 → Menaquinol 8 + Pyruvate | cytosol | 1.1.2.3 | CN47_RS10090 | -
PPCr: phosphoenolpyruvate carboxylase, reversible | proton + Oxaloacetate + hydrogenphosphate ⇌ Carbon dioxide + Water + Phosphoenolpyruvate | cytosol | 4.1.1.31 | CN47_RS09140 | -
DHAPT: Dihydroxyacetone phosphotransferase | glycerone + Phosphoenolpyruvate → Dihydroxyacetone phosphate + Pyruvate | cytosol | 2.7.1.121 | CN47_RS09800 or CN47_RS09800 | -
GLYOX: Hydroxyacylglutathione Hydrolase | Water + (R)-S-lactoylglutathionate(1-) → Reduced glutathione + proton + D-lactate | cytosol | 3.1.2.6 | CN47_RS11885 | -
LGTHL: Lactoylglutathione Lyase | Reduced glutathione + methylglyoxal → (R)-S-lactoylglutathionate(1-) | cytosol | 4.4.1.5 | CN47_RS08390 | -